universal_model_io (krotlkpt/D_glgC_FBA): Expanded DAG metabolism
Organism: an organism or community that the file does not name
70 reactions.
The model file names no subsystems; reactions are grouped by the subsystem or pathway that their identifiers have in BiGG, VMH, KEGG or MetaCyc, so a group may be only a fragment of its pathway.

- Glycerol 3-phosphate + Linoleic coenzyme A => Alpha hs 18 2 + CoA in the cytosol. GPAM hs 18 2, no gene assigned.
- Alpha hs 18 2 + C20:4-CoA => CoA + Pa hs 18 2 20 4 in the cytosol. AGPAT1 18 2 20 4, no gene assigned.
- H2O + Pa hs 18 2 20 4 => Dag hs 18 2 20 4 + Phosphate in the cytosol. PPAP 18 2 20 4, no gene assigned.
- Dag hs 18 2 20 4 + H2O => Arachidonic acid + H+ + Mag hs 18 2 in the cytosol. LPS2 18 2 20 4, no gene assigned.
- H2O + Mag hs 18 2 => Glycerol + H+ + Linoleic acid (all cis C18:2) n-6 in the cytosol. LPS3 hs 18 2, no gene assigned.
- ADP C10H12N5O10P2 + H+ + Pa hs 18 2 20 4 => ATP C10H12N5O13P3 + Dag hs 18 2 20 4 in the cytosol. DAGK hs 18 2 20 4, no gene assigned.
- Alpha hs 18 2 + Linoleic coenzyme A => CoA + Pa hs 18 2 18 2 in the cytosol. AGPAT1 18 2 18 2, no gene assigned.
- ADP C10H12N5O10P2 + H+ + Pa hs 18 2 18 2 => ATP C10H12N5O13P3 + Dag hs 18 2 18 2 in the cytosol. DAGK hs 18 2 18 2, no gene assigned.
- Dag hs 18 2 18 2 + H2O => H+ + Linoleic acid (all cis C18:2) n-6 + Mag hs 18 2 in the cytosol. LPS2 18 2 18 2, no gene assigned.
- H2O + Pa hs 18 2 18 2 => Dag hs 18 2 18 2 + Phosphate in the cytosol. PPAP 18 2 18 2, no gene assigned.
- Glycerol 3-phosphate + Palmitoyl-CoA (n-C16:0CoA) => Alpha hs 16 0 + CoA in the cytosol. GPAM hs 16 0, no gene assigned.
- Alpha hs 16 0 + Linoleic coenzyme A => CoA + Phosphatidic acid (homo sapiens, C16:0, C18:2) in the cytosol. AGPAT1 16 0 18 2, no gene assigned.
- ADP C10H12N5O10P2 + H+ + Phosphatidic acid (homo sapiens, C16:0, C18:2) => ATP C10H12N5O13P3 + Diacylglycerol (homo sapiens, C16:0, C18:2) in the cytosol. Diacylglycerol phosphate kinase (homo sapiens, C16:0, C18:2), no gene assigned.
- Diacylglycerol (homo sapiens, C16:0, C18:2) + H2O => H+ + Linoleic acid (all cis C18:2) n-6 + Mag hs 16 0 in the cytosol. LPS2 16 0 18 2, no gene assigned.
- H2O + Mag hs 16 0 => Glycerol + H+ + Hexadecanoate (n-C16:0) in the cytosol. LPS3 hs 16 0, no gene assigned.
- H2O + Phosphatidic acid (homo sapiens, C16:0, C18:2) => Diacylglycerol (homo sapiens, C16:0, C18:2) + Phosphate in the cytosol. Phosphatidic acid phosphatase (C16:0, C18:2), no gene assigned.
- Alpha hs 16 0 + Octadecenoyl-CoA (n-C18:1CoA) => CoA + Phosphatidic acid (homo sapiens, C16:0, C18:1) in the cytosol. AGPAT1 16 0 18 1, no gene assigned.
- ADP C10H12N5O10P2 + H+ + Phosphatidic acid (homo sapiens, C16:0, C18:1) => ATP C10H12N5O13P3 + Diacylglycerol (homo sapiens, C16:0, C18:1) cytosol in the cytosol. Diacylglycerol phosphate kinase (homo sapiens, C16:0, C18:1), no gene assigned.
- Diacylglycerol (homo sapiens, C16:0, C18:1) cytosol + H2O => H+ + Mag hs 16 0 + Octadecenoate (n-C18:1) in the cytosol. LPS2 16 0 18 1, no gene assigned.
- H2O + Phosphatidic acid (homo sapiens, C16:0, C18:1) => Diacylglycerol (homo sapiens, C16:0, C18:1) cytosol + Phosphate in the cytosol. Phosphatidic acid phosphatase (C16:0, C18:1), no gene assigned.
- Alpha hs 16 0 + Stearoyl-CoA (n-C18:0CoA) => CoA + Pa hs 16 0 18 0 in the cytosol. AGPAT1 16 0 18 0, no gene assigned.
- ADP C10H12N5O10P2 + H+ + Pa hs 16 0 18 0 => ATP C10H12N5O13P3 + Diacylglycerol (homo sapiens, C16:0, C18:0) cytosol in the cytosol. DAGK hs 16 0 18 0, no gene assigned.
- Diacylglycerol (homo sapiens, C16:0, C18:0) cytosol + H2O => H+ + Mag hs 16 0 + Octadecanoate (n-C18:0) in the cytosol. LPS2 16 0 18 0, no gene assigned.
- H2O + Pa hs 16 0 18 0 => Diacylglycerol (homo sapiens, C16:0, C18:0) cytosol + Phosphate in the cytosol. PPAP 16 0 18 0, no gene assigned.
- Alpha hs 16 0 + Palmitoyl-CoA (n-C16:0CoA) => CoA + Phosphatidic acid (homo sapiens, C16:0, C16:0) in the cytosol. AGPAT1 16 0 16 0, no gene assigned.
- ADP C10H12N5O10P2 + H+ + Phosphatidic acid (homo sapiens, C16:0, C16:0) => ATP C10H12N5O13P3 + Diacylglycerol (homo sapiens, C16:0, C16:0) in the cytosol. Diacylglycerol phosphate kinase (homo sapiens, C16:0, C16:0), no gene assigned.
- Diacylglycerol (homo sapiens, C16:0, C16:0) + H2O => H+ + Hexadecanoate (n-C16:0) + Mag hs 16 0 in the cytosol. LPS2 16 0 16 0, no gene assigned.
- H2O + Phosphatidic acid (homo sapiens, C16:0, C16:0) => Diacylglycerol (homo sapiens, C16:0, C16:0) + Phosphate in the cytosol. Phosphatidic acid phosphatase (C16:0, C16:0), no gene assigned.
- Alpha hs 16 0 + C20:4-CoA => CoA + Pa hs 16 0 20 4 in the cytosol. AGPAT1 16 0 20 4, no gene assigned.
- ADP C10H12N5O10P2 + H+ + Pa hs 16 0 20 4 => ATP C10H12N5O13P3 + Dag hs 16 0 20 4 in the cytosol. DAGK hs 16 0 20 4, no gene assigned.
- Dag hs 16 0 20 4 + H2O => Arachidonic acid + H+ + Mag hs 16 0 in the cytosol. LPS2 16 0 20 4, no gene assigned.
- H2O + Pa hs 16 0 20 4 => Dag hs 16 0 20 4 + Phosphate in the cytosol. PPAP 16 0 20 4, no gene assigned.
- Glycerol 3-phosphate + Octadecenoyl-CoA (n-C18:1CoA) => Alpha hs 18 1 + CoA in the cytosol. GPAM hs 18 1, no gene assigned.
- Alpha hs 18 1 + C20:4-CoA => CoA + Pa hs 18 1 20 4 in the cytosol. AGPAT1 18 1 20 4, no gene assigned.
- ADP C10H12N5O10P2 + H+ + Pa hs 18 1 20 4 => ATP C10H12N5O13P3 + Dag hs 18 1 20 4 in the cytosol. DAGK hs 18 1 20 4, no gene assigned.
- Dag hs 18 1 20 4 + H2O => Arachidonic acid + H+ + Monoacylglycerol 2(homo sapiens C18:1) cytosol in the cytosol. LPS2 18 1 20 4, no gene assigned.
- H2O + Monoacylglycerol 2(homo sapiens C18:1) cytosol => Glycerol + H+ + Octadecenoate (n-C18:1) in the cytosol. LPS3 hs 18 1, no gene assigned.
- H2O + Pa hs 18 1 20 4 => Dag hs 18 1 20 4 + Phosphate in the cytosol. PPAP 18 1 20 4, no gene assigned.
- Alpha hs 18 1 + Linoleic coenzyme A => CoA + Phosphatidic acid (homo sapiens, C18:1, C18:2) in the cytosol. AGPAT1 18 1 18 2, no gene assigned.
- ADP C10H12N5O10P2 + H+ + Phosphatidic acid (homo sapiens, C18:1, C18:2) => ATP C10H12N5O13P3 + Diacylglycerol (homo sapiens, C18:1, C18:2) in the cytosol. Diacylglycerol phosphate kinase (homo sapiens, C18:1,C18:2), no gene assigned.
- Diacylglycerol (homo sapiens, C18:1, C18:2) + H2O => H+ + Linoleic acid (all cis C18:2) n-6 + Monoacylglycerol 2(homo sapiens C18:1) cytosol in the cytosol. LPS2 18 1 18 2, no gene assigned.
- H2O + Phosphatidic acid (homo sapiens, C18:1, C18:2) => Diacylglycerol (homo sapiens, C18:1, C18:2) + Phosphate in the cytosol. Phosphatidic acid phosphatase (C18:1,C18:2), no gene assigned.
- Alpha hs 18 1 + Octadecenoyl-CoA (n-C18:1CoA) => CoA + Phosphatidic acid (homo sapiens, C18:1, C18:1) in the cytosol. AGPAT1 18 1 18 1, no gene assigned.
- H2O + Phosphatidic acid (homo sapiens, C18:1, C18:1) => Diacylglycerol (homo sapiens, C18:1, C18:1) + Phosphate in the cytosol. Phosphatidic acid phosphatase (C18:1,C18:1), no gene assigned.
- Diacylglycerol (homo sapiens, C18:1, C18:1) + H2O => H+ + Monoacylglycerol 2(homo sapiens C18:1) cytosol + Octadecenoate (n-C18:1) in the cytosol. LPS2 18 1 18 1, no gene assigned.
- ADP C10H12N5O10P2 + H+ + Phosphatidic acid (homo sapiens, C18:1, C18:1) => ATP C10H12N5O13P3 + Diacylglycerol (homo sapiens, C18:1, C18:1) in the cytosol. Diacylglycerol phosphate kinase (homo sapiens, C18:1,C18:1), no gene assigned.
- Glycerol 3-phosphate + Stearoyl-CoA (n-C18:0CoA) => Alpha hs 18 0 + CoA in the cytosol. GPAM hs 18 0, no gene assigned.
- Alpha hs 18 0 + C20:4-CoA => CoA + Phosphatidic acid (homo sapiens, C18:0, C20:4) cytosol in the cytosol. AGPAT1 18 0 20 4, no gene assigned.
- ADP C10H12N5O10P2 + H+ + Phosphatidic acid (homo sapiens, C18:0, C20:4) cytosol => ATP C10H12N5O13P3 + Diacylglycerol (homo sapiens, C18:0, C20:4) cytosol in the cytosol. DAGK hs 18 0 20 4, no gene assigned.
- Diacylglycerol (homo sapiens, C18:0, C20:4) cytosol + H2O => Arachidonic acid + H+ + Monoacylglycerol 2 (homo sapiens C18:0) cytosol in the cytosol. LPS2 18 0 20 4, no gene assigned.
- H2O + Monoacylglycerol 2 (homo sapiens C18:0) cytosol => Glycerol + H+ + Octadecanoate (n-C18:0) in the cytosol. LPS3 hs 18 0, no gene assigned.
- H2O + Phosphatidic acid (homo sapiens, C18:0, C20:4) cytosol => Diacylglycerol (homo sapiens, C18:0, C20:4) cytosol + Phosphate in the cytosol. PPAP 18 0 20 4, no gene assigned.
- Alpha hs 18 0 + Linoleic coenzyme A => CoA + Pa hs 18 0 18 2 in the cytosol. AGPAT1 18 0 18 2, no gene assigned.
- ADP C10H12N5O10P2 + H+ + Pa hs 18 0 18 2 => ATP C10H12N5O13P3 + Dag hs 18 0 18 2 in the cytosol. DAGK hs 18 0 18 2, no gene assigned.
- Dag hs 18 0 18 2 + H2O => H+ + Linoleic acid (all cis C18:2) n-6 + Monoacylglycerol 2 (homo sapiens C18:0) cytosol in the cytosol. LPS2 18 0 18 2, no gene assigned.
- H2O + Pa hs 18 0 18 2 => Dag hs 18 0 18 2 + Phosphate in the cytosol. PPAP 18 0 18 2, no gene assigned.
- Alpha hs 18 0 + Stearoyl-CoA (n-C18:0CoA) => CoA + Pa hs 18 0 18 0 in the cytosol. AGPAT1 18 0 18 0, no gene assigned.
- ADP C10H12N5O10P2 + H+ + Pa hs 18 0 18 0 => ATP C10H12N5O13P3 + Dag hs 18 0 18 0 in the cytosol. DAGK hs 18 0 18 0, no gene assigned.
- Dag hs 18 0 18 0 + H2O => H+ + Monoacylglycerol 2 (homo sapiens C18:0) cytosol + Octadecanoate (n-C18:0) in the cytosol. LPS2 18 0 18 0, no gene assigned.
- H2O + Pa hs 18 0 18 0 => Dag hs 18 0 18 0 + Phosphate in the cytosol. PPAP 18 0 18 0, no gene assigned.
- Alpha hs 18 0 + Octadecenoyl-CoA (n-C18:1CoA) => CoA + Pa hs 18 0 18 1 in the cytosol. AGPAT1 18 0 18 1, no gene assigned.
- ADP C10H12N5O10P2 + H+ + Pa hs 18 0 18 1 => ATP C10H12N5O13P3 + Dag hs 18 0 18 1 in the cytosol. DAGK hs 18 0 18 1, no gene assigned.
- Dag hs 18 0 18 1 + H2O => H+ + Monoacylglycerol 2 (homo sapiens C18:0) cytosol + Octadecenoate (n-C18:1) in the cytosol. LPS2 18 0 18 1, no gene assigned.
- H2O + Pa hs 18 0 18 1 => Dag hs 18 0 18 1 + Phosphate in the cytosol. PPAP 18 0 18 1, no gene assigned.
- C20:4-CoA + Glycerol 3-phosphate => Alpha hs 20 4 + CoA in the cytosol. GPAM hs 20 4, no gene assigned.
- Alpha hs 20 4 + C20:4-CoA => CoA + Pa hs 20 4 20 4 in the cytosol. AGPAT1 20 4 20 4, no gene assigned.
- ADP C10H12N5O10P2 + H+ + Pa hs 20 4 20 4 => ATP C10H12N5O13P3 + Dag hs 20 4 20 4 in the cytosol. DAGK hs 20 4 20 4, no gene assigned.
- Dag hs 20 4 20 4 + H2O => Arachidonic acid + H+ + Monoglycerol 2 (homo sapiens C20:4) cytosol in the cytosol. LPS2 20 4 20 4, no gene assigned.
- H2O + Monoglycerol 2 (homo sapiens C20:4) cytosol => Arachidonic acid + Glycerol + H+ in the cytosol. LPS3 hs 20 4, no gene assigned.
- H2O + Pa hs 20 4 20 4 => Dag hs 20 4 20 4 + Phosphate in the cytosol. PPAP 20 4 20 4, no gene assigned.